Path2Models BMID000000142097: Arginine and proline metabolism
Organism: Sulfolobus acidocaldarius N8
26 reactions and 21 genes.
The model assigns no subsystems; reactions are grouped by the KEGG pathway of their KEGG reaction, so a group may be only a fragment of its pathway. Arrows are two-way because the pipeline did not curate directions.

reaction | equation | compartment | EC | gene rule | PMID
2-(Nomega-L-arginino)succinate arginine-lyase (fumarate-forming) | L-argininium(1+) + fumarate(2-) <=> (N(omega)-L-arginino)succinate(1-) | intracellular | 4.3.2.1 | argH [SacN8_07855] | -
L-Citrulline:L-aspartate ligase (AMP-forming) | H(+) + diphosphate(3-) + AMP + (N(omega)-L-arginino)succinate(1-) <=> L-citrulline zwitterion + ATP + L-aspartate(1-) | intracellular | 6.3.4.5 | SACN8_RS07720 [SacN8_07850] | -
Carbamoyl-phosphate:L-ornithine carbamoyltransferase | H(+) + L-citrulline zwitterion + phosphate <=> L-ornithinium(1+) + carbamoyl phosphate(2-) | intracellular | 2.1.3.3 | argF [SacN8_06855] | -
L-ornithine ammonia-lyase (cyclizing; L-proline-forming) | L-ornithinium(1+) <=> L-proline + NH4(+) | intracellular | 4.3.1.12 | SACN8_RS11255 [SacN8_11545] | -
L-glutamate:NAD+ oxidoreductase (deaminating) | H2O + NAD(+) + L-glutamate <=> H(+) + NADH(2-) + NH4(+) + 2-oxoglutarate | intracellular | 1.4.1.2, 1.4.1.3, 1.4.1.4 | SACN8_RS00740 [SacN8_00740] or SACN8_RS06835 [SacN8_06950] | -
L-Glutamate:NADP+ oxidoreductase (deaminating) | H2O + NADP(+) + L-glutamate <=> H(+) + NH4(+) + 2-oxoglutarate + NADPH | intracellular | 1.4.1.13, 1.4.1.2, 1.4.1.3, 1.4.1.4 | SACN8_RS00740 [SacN8_00740] or SACN8_RS06835 [SacN8_06950] | -
N2-Acetyl-L-ornithine:2-oxoglutarate aminotransferase | 2-oxoglutarate + N(2)-acetyl-L-ornithine zwitterion <=> 2-acetamido-5-oxopentanoate + L-glutamate | intracellular | 2.6.1.11 | lysJ [SacN8_03670] | -
N-acetyl-L-glutamate-5-semialdehyde:NADP+ 5-oxidoreductase (phosphrylating) | H(+) + N-acetyl-L-gamma-glutamyl phosphate(3-) + NADPH <=> 2-acetamido-5-oxopentanoate + NADP(+) + phosphate | intracellular | 1.2.1.38 | argC [SacN8_03645] | -
(S)-1-pyrroline-5-carboxylate:NADP+ oxidoreductase | 2 H2O + (S)-1-pyrroline-5-carboxylate + NADP(+) <=> H(+) + NADPH + L-glutamate | intracellular | 1.5.1.12 | SACN8_RS00790 [SacN8_00790] | -
L-Glutamate:ammonia ligase (ADP-forming) | H(+) + L-glutamine zwitterion + ADP + phosphate <=> NH4(+) + ATP + L-glutamate | intracellular | 6.3.1.2 | SACN8_RS02660 [SacN8_02725] or glnA [SacN8_07195] or SACN8_RS10140 [SacN8_10420] | -
(S)-1-pyrroline-5-carboxylate:NAD+ oxidoreductase | 2 H2O + (S)-1-pyrroline-5-carboxylate + NAD(+) <=> H(+) + NADH(2-) + L-glutamate | intracellular | 1.5.1.-, 1.5.1.12 | SACN8_RS00790 [SacN8_00790] | -
L-erythro-4-hydroxyglutamate:2-oxoglutarate aminotransferase | 2-oxoglutarate + 4-hydroxy-L-glutamate(1-) <=> L-glutamate + D-4-hydroxy-2-oxoglutarate | intracellular | 2.6.1.1, 2.6.1.23 | SACN8_RS06835 [SacN8_06950] | -
D-Aspartate:2-oxoglutarate aminotransferase | 4-hydroxy-L-glutamate(1-) + oxaloacetate <=> D-4-hydroxy-2-oxoglutarate + D-aspartate(1-) | intracellular | 2.6.1.21 | SACN8_RS06835 [SacN8_06950] | -
L-Glutamate 5-semialdehyde:NAD+ oxidoreductase | H2O + L-glutamic 5-semialdehyde zwitterion + NAD(+) <=> 2 H(+) + NADH(2-) + L-glutamate | intracellular | 1.5.1.12 | SACN8_RS00790 [SacN8_00790] | -
L-Glutamine amidohydrolase | H2O + L-glutamine zwitterion <=> NH4(+) + L-glutamate | intracellular | 1.4.1.13, 1.4.7.1, 3.5.1.2, 3.5.1.38, 4.3.3.6, 6.3.5.4, 6.3.5.5 | SACN8_RS02660 [SacN8_02725] or glnA [SacN8_07195] or SACN8_RS10140 [SacN8_10420] | -
L-1-Pyrroline-3-hydroxy-5-carboxylate:NAD+ oxidoreductase | 2 H2O + NAD(+) + 1-pyrroline-3-hydroxy-5-carboxylate <=> H(+) + NADH(2-) + 4-hydroxy-L-glutamate(1-) | intracellular | 1.5.1.-, 1.5.1.12 | SACN8_RS00790 [SacN8_00790] | -
L-1-Pyrroline-3-hydroxy-5-carboxylate:NADP+ oxidoreductase | 2 H2O + NADP(+) + 1-pyrroline-3-hydroxy-5-carboxylate <=> H(+) + 4-hydroxy-L-glutamate(1-) + NADPH | intracellular | 1.5.1.12 | SACN8_RS00790 [SacN8_00790] | -
L-erythro-4-Hydroxyglutamate:NAD+ oxidoreductase | H2O + L-4-hydroxyglutamate semialdehyde + NAD(+) <=> 2 H(+) + NADH(2-) + 4-hydroxy-L-glutamate(1-) | intracellular | 1.5.1.12, 1.5.99.8 | SACN8_RS00790 [SacN8_00790] | -
R00135 | H2O + a peptide <=> L-proline + a peptide | intracellular | 3.4.11.5 | SACN8_RS09360 [SacN8_09575] or SACN8_RS09370 [SacN8_09585] | -
S-adenosyl-L-methionine carboxy-lyase [(5-deoxy-5-adenosyl)(3-aminopropyl)methylsulfonium-forming] | H(+) + S-adenosyl-L-methionine <=> CO(2) + S-adenosylmethioninaminium | intracellular | 4.1.1.50 | speD [SacN8_06650] or speD [SacN8_07605] | -
S-adenosylmethioninamine:putrescine 3-aminopropyltransferase | H(+) + spermidine(3+) + 5'-S-methyl-5'-thioadenosine <=> putrescine + S-adenosylmethioninaminium | intracellular | 2.5.1.16 | speE [SacN8_03120] | -
S-adenosylmethioninamine:spermidine 3-aminopropyltransferase | H(+) + 5'-S-methyl-5'-thioadenosine + spermine(4+) <=> spermidine(3+) + S-adenosylmethioninaminium | intracellular | 2.5.1.16, 2.5.1.22 | speE [SacN8_03120] | -
Agmatine amidinohydrolase | H2O + agmatinium(2+) <=> urea + putrescine | intracellular | 3.5.3.11 | speB [SacN8_04190] or speB [SacN8_10385] | -
ATP:N-acetyl-L-glutamate 5-phosphotransferase | ATP + N-acetyl-L-glutamate(2-) <=> N-acetyl-L-gamma-glutamyl phosphate(3-) + ADP | intracellular | 2.7.2.8 | SACN8_RS03590 [SacN8_03650] | -
N-Methylimidazolidine-2,4-dione amidohydrolase (ATP-hydrolysing) | 2 H(+) + N-carbamoylsarcosinate + ADP + phosphate <=> N-methylhydantoin + 2 H2O + ATP | intracellular | 3.5.2.14 | SACN8_RS01800 [SacN8_01805] or SACN8_RS01805 [SacN8_01810] | -
Creatinine amidohydrolase | creatinine + H2O <=> creatine zwitterion | intracellular | 3.5.2.10 | SACN8_RS00670 [SacN8_00670] | -